91891.57 (emmamglass/PATHGENN): genome-scale metabolic model of Legionella pneumophila subsp. pneumophila
File 91891.57.sbml in the GitHub repository emmamglass/PATHGENN.

The model has 1232 reactions, 1342 metabolites and 993 genes. Metabolites by compartment: cytosol 1305, extracellular 37.
The model file names no subsystems; reactions are grouped by the subsystem or pathway that their identifiers have in BiGG, VMH, KEGG or MetaCyc, so a group may be only a fragment of its pathway.

Subsystems (reactions, genes):
- Reactions with no subsystem: 107, 152
- Purine metabolism: 80, 94
- Pyrimidine metabolism: 69, 54
- Exchange and demand reactions: 41, 0
- Fatty acid biosynthesis: 39, 32
- Arginine and proline metabolism: 33, 41
- Transport: 32, 0
- Glycolysis / Gluconeogenesis: 27, 40
- Glycine, serine and threonine metabolism: 26, 33
- Glycerophospholipid metabolism: 26, 21
- Ubiquinone and other terpenoid-quinone biosynthesis: 24, 36
- Phenylalanine metabolism: 23, 39
- Porphyrin and chlorophyll metabolism: 23, 24
- Fatty acid elongation: 21, 12
- Metabolism of xenobiotics by cytochrome P450: 20, 10
- Amino sugar and nucleotide sugar metabolism: 19, 20
- Cysteine and methionine metabolism: 19, 23
- Alanine, aspartate and glutamate metabolism: 19, 33
- Valine, leucine and isoleucine degradation: 19, 23
- Phenylalanine, tyrosine and tryptophan biosynthesis: 18, 27
- Pentose phosphate pathway: 17, 19
- Nicotinate and nicotinamide metabolism: 17, 27
- Lipopolysaccharide biosynthesis: 16, 23
- Folate biosynthesis: 16, 14
- Histidine metabolism: 15, 18
- Pantothenate and CoA biosynthesis: 14, 11
- Drug metabolism - other enzymes: 14, 17
- Lysine biosynthesis: 13, 21
- Citrate cycle (TCA cycle): 13, 20
- One carbon pool by folate: 12, 11
- Tryptophan metabolism: 12, 20
- Chlorocyclohexane and chlorobenzene degradation: 12, 11
- Vitamin B6 metabolism: 11, 12
- Fatty Acid Degradation: 11, 22
- Glutathione metabolism: 10, 21
- Terpenoid backbone biosynthesis: 10, 8
- Fructose and mannose metabolism: 10, 10
- Thiamine metabolism: 10, 13
- Pyruvate metabolism: 9, 18
- Propanoate metabolism: 9, 10
- Riboflavin metabolism: 9, 11
- beta-Alanine metabolism: 9, 12
- Benzoate degradation: 9, 12
- Inositol phosphate metabolism: 9, 9
- Chloroalkane and chloroalkene degradation: 8, 12
- Streptomycin biosynthesis: 8, 10
- Glyoxylate and dicarboxylate metabolism: 7, 18
- Biotin metabolism: 7, 11
- Aminobenzoate degradation: 7, 15
- Biosynthesis of 12-, 14- and 16-membered macrolides: 7, 3
- Geraniol degradation: 7, 5
- Methane metabolism: 7, 8
- Steroid biosynthesis: 7, 4
- Tyrosine metabolism: 6, 9
- Glycerolipid metabolism: 6, 9
- Selenocompound metabolism: 6, 19
- Starch and sucrose metabolism: 6, 5
- Nitrogen metabolism: 6, 14
- Peptidoglycan biosynthesis: 6, 9
- Toluene degradation: 6, 7
- Drug metabolism - cytochrome P450: 5, 11
- Limonene and pinene degradation: 5, 8
- Styrene degradation: 5, 11
- Carotenoid biosynthesis: 5, 2
- Taurine and hypotaurine metabolism: 4, 6
- Primary bile acid biosynthesis: 4, 1
- D-Glutamine and D-glutamate metabolism: 4, 9
- D-Alanine metabolism: 4, 7
- Fluorobenzoate degradation: 4, 9
- Lysine degradation: 4, 6
- Nitrotoluene degradation: 4, 2
- Pentose and glucuronate interconversions: 4, 3
- Galactose metabolism: 4, 6
- Sphingolipid metabolism: 3, 4
- Ether lipid metabolism: 3, 3
- Caprolactam degradation: 3, 6
- Sulfur metabolism: 3, 5
- Biosynthesis of unsaturated fatty acids: 3, 9
- C5-Branched dibasic acid metabolism: 3, 3
- Tropane, piperidine and pyridine alkaloid biosynthesis: 3, 2
- Valine, leucine and isoleucine biosynthesis: 3, 2
- Synthesis and degradation of ketone bodies: 3, 3
- Phenylpropanoid biosynthesis: 3, 2
- alpha-Linolenic acid metabolism: 3, 1
- Monoterpenoid biosynthesis: 3, 1
- Butanoate metabolism: 3, 2
- Cyanoamino acid metabolism: 3, 3
- fatty acid beta-oxidation II (peroxisome): 3, 6
- Novobiocin biosynthesis: 3, 1
- Naphthalene degradation: 2, 5
- Aminoacyl-tRNA biosynthesis: 2, 3
- molybdenum cofactor biosynthesis: 2, 4
- Polyketide sugar unit biosynthesis: 2, 2
- Ascorbate and aldarate metabolism: 2, 3
- Carbon fixation in photosynthetic organisms: 2, 2
- D-Arginine and D-ornithine metabolism: 2, 1
- Xylene degradation: 2, 1
- Biosynthesis of type II polyketide products: 2, 1
- thiazole biosynthesis III (eukaryotes): 2, 0
- Retinol metabolism: 1, 5
- pyruvate fermentation to acetate and lactate I: 1, 9
- superpathway of cytosolic glycolysis (plants), pyruvate dehydrogenase and TCA cycle: 1, 5
- Insect hormone biosynthesis: 1, 1
- Steroid hormone biosynthesis: 1, 2
- sulfide oxidation III (persulfide dioxygenase): 1, 1
- S-methyl-5'-thioadenosine degradation III: 1, 1
- cyanate degradation: 1, 5
- enterobacterial common antigen biosynthesis: 1, 3
- superpathway of seleno-compound metabolism: 1, 2
- superpathway of (Kdo)2-lipid A biosynthesis: 1, 2
- glycerol degradation V: 1, 1
- beta-alanine biosynthesis II: 1, 2
- Kdo transfer to lipid IVA III (Chlamydia): 1, 2
- acetyl-CoA fermentation to butanoate II: 1, 1
- lactose degradation II: 1, 1
- Phosphonate and phosphinate metabolism: 1, 1
- Steroid degradation: 1, 1
- Ethylbenzene degradation: 1, 1
- superpathway of ergosterol biosynthesis I: 1, 1
- unsaturated, even numbered fatty acid beta-oxidation: 1, 2
- Lipoic acid metabolism: 1, 1
- Polycyclic aromatic hydrocarbon degradation: 1, 1
- N-Glycan biosynthesis: 1, 3
- citrate lyase activation: 1, 1
- Biosynthesis of ansamycins: 1, 1
- L-proline biosynthesis II (from arginine): 1, 0
- L-leucine degradation I: 1, 0
- iron reduction and absorption: 1, 0

Biomass reaction Biomass Reaction: 0.4 Protein biosynthesis + 0.15 RNA transcription + 0.05 DNA replication + 0.05 Lipid + 0.2 Cofactor Pool + 20 H2O + 20 ATP => Biomass + 20 ADP + 20 Phosphate